One subsystem of 1919250.0 (lanl/friendlyNets), a genome-scale metabolic model of Truepera sp. bin119: 6 reactions and 15 genes.
The model file names no subsystems; reactions are grouped by the subsystem or pathway that their identifiers have in BiGG, VMH, KEGG or MetaCyc, so a group may be only a fragment of its pathway.

1. dTTP:alpha-D-glucose-1-phosphate thymidylyltransferase, EC 2.7.7.24
   Glucose-1-phosphate + TTP → PPi + dTDPglucose  (cytosol)
   Genes: MCY4354484.1 or MCY4353884.1

2. dTDPglucose 4,6-hydro-lyase, EC 4.2.1.46
   dTDPglucose → H2O + dTDP-4-oxo-6-deoxy-D-glucose  (cytosol)
   Genes: MCY4353883.1 or MCY4355101.1

3. dTDP-4-dehydro-6-deoxy-D-glucose 3,5-epimerase, EC 5.1.3.13
   dTDP-4-oxo-6-deoxy-D-glucose ⇌ dTDP-4-oxo-L-rhamnose  (cytosol)
   Genes: MCY4353882.1

4. dTDP-6-deoxy-L-mannose:NADP+ 4-oxidoreductase, EC 1.1.1.133
   dTDP-rhamnose + NADP ⇌ NADPH + H+ + dTDP-4-oxo-L-rhamnose  (cytosol)
   Genes: MCY4353881.1 or MCY4355356.1

5. 1D-myo-Inositol 3-phosphate phosphohydrolase, EC 3.1.3.25
   Inositol 3-phosphate + H2O → Phosphate + L-Inositol  (cytosol)
   Genes: MCY4354989.1

6. myo-Inositol:NAD+ 2-oxidoreductase, EC 1.1.1.18
   NAD + L-Inositol ⇌ 2-Inosose + NADH + H+  (cytosol)
   Genes: MCY4355560.1 or MCY4353871.1 or MCY4355862.1 or MCY4354224.1 or MCY4355863.1 or MCY4354752.1 or MCY4354750.1

Subsystem: Streptomycin biosynthesis